One subsystem of blankName (saracardoso/Metabolic_Models), a genome-scale metabolic model of Homo sapiens: 49 reactions and 16 genes.

1. MAR08275, EC 2.4.1.206
   LacCer pool + UDP-N-acetylglucosamine => H+ + lc3Cer + UDP  (Golgi apparatus)
   Genes: B3GNT5

2. MAR08276, EC 2.4.1.-
   lc3Cer + UDP-galactose => H+ + lc4Cer + UDP  (Golgi apparatus)
   Genes: B3GALT5

3. MAR08262, EC 2.4.1.69
   GDP-L-fucose + lc4Cer => GDP + H+ + type I H glycolipid  (Golgi apparatus)
   Genes: FUT1 or FUT2

4. MAR08263
   type I H glycolipid + UDP-N-acetyl-D-galactosamine => H+ + type I A glycolipid + UDP  (Golgi apparatus)
   Genes: ABO Closed in the default model.

5. MAR08264, EC 2.4.1.65
   GDP-L-fucose + type I A glycolipid => fucacgalfucgalacglcgalgluside heparan sulfate + GDP + H+  (Golgi apparatus)
   Genes: FUT5 or FUT6 or FUT3 Closed in the default model.

6. MAR08267, EC 2.4.1.40
   type I H glycolipid + UDP-galactose => H+ + type I B glycolipid + UDP  (Golgi apparatus)
   Genes: ABO Closed in the default model.

7. MAR08268, EC 2.4.1.65
   GDP-L-fucose + type I B glycolipid => fucgalfucgalacglcgalgluside heparan sulfate + GDP + H+  (Golgi apparatus)
   Genes: FUT5 or FUT6 or FUT3 Closed in the default model.

8. MAR08271, EC 2.4.1.65
   GDP-L-fucose + type I H glycolipid => GDP + glycolipid + H+  (Golgi apparatus)
   Genes: FUT5 or FUT6 or FUT3 Closed in the default model.

9. Fucosyltransferase 3 (Galactoside 3 (4)-L-Fucosyltransferase, Lewis Blood Group Included) 1, EC 2.4.1.65
   GDP-L-fucose + type I H glycolipid => GDP + H+ + Leb Glycolipid  (Golgi apparatus)
   Genes: FUT3
   Evidence: PMID 12424536, 12493760, 1977660

10. MAR08318, EC 2.4.99.6
   CMP-N-acetylneuraminate + lc4Cer => acngalacglcgalgluside heparan sulfate + CMP + H+  (Golgi apparatus)
   Genes: ST3GAL4 or ST3GAL3

11. MAR08319
   acngalacglcgalgluside heparan sulfate + GDP-L-fucose => GDP + H+ + IV3Neu5Ac,III4Fuc-Lc4Cer  (Golgi apparatus)
   Genes: FUT3

12. MAR08277, EC 2.4.1.-
   lc3Cer + UDP-galactose => H+ + lactoneotetraosylceramide + UDP  (Golgi apparatus)
   Genes: B3GNT3

13. MAR08278, EC 2.4.1.-
   lactoneotetraosylceramide + UDP-N-acetylglucosamine => H+ + nLc5Cer + UDP  (Golgi apparatus)
   Genes: B3GNT2

14. MAR08279, EC 2.4.1.-
   nLc5Cer [Golgi apparatus] + UDP-galactose [Golgi apparatus] => H+ [Golgi apparatus] + nLc6Cer [cytosol] + UDP [Golgi apparatus]
   Genes: B3GNT3 Closed in the default model.

15. UDP-GlcNac:Betagal Beta-1, 3-N-Acetylglucosaminyltransferase 3, Golgi Apparatus
   nLc5Cer + UDP-galactose => H+ + nLc6Cer + UDP  (Golgi apparatus)
   Genes: B3GNT3
   Evidence: PMID 10072769

16. MAR08291, EC 2.4.1.69
   GDP-L-fucose + nLc6Cer => GDP + H+ + VI2Fuc-nLc6  (Golgi apparatus)
   Genes: FUT1 or FUT2 Closed in the default model.

17. MAR08292, EC 2.4.1.40
   UDP-N-acetyl-D-galactosamine + VI2Fuc-nLc6 => acgalfucgalacglcgal14acglcgalgluside heparan sulfate + H+ + UDP  (Golgi apparatus)
   Genes: ABO Closed in the default model.

18. MAR08293, EC 2.4.1.-
   acgalfucgalacglcgal14acglcgalgluside heparan sulfate + UDP-galactose => galacgalfucgalacglcgal14acglcgalgluside heparan sulfate + H+ + UDP  (Golgi apparatus)
   Genes: B3GNT3 Closed in the default model.

19. MAR08294, EC 2.4.1.69
   galacgalfucgalacglcgal14acglcgalgluside heparan sulfate + GDP-L-fucose => fucgalacgalfucgalacglcgal14acglcgalgluside heparan sulfate + GDP + H+  (Golgi apparatus)
   Genes: FUT1 or FUT2 Closed in the default model.

20. MAR08295, EC 2.4.1.40
   fucgalacgalfucgalacglcgal14acglcgalgluside heparan sulfate + UDP-N-acetyl-D-galactosamine => H+ + type IIIAb + UDP  (Golgi apparatus)
   Genes: ABO Closed in the default model.

21. MAR08298, EC 2.4.1.40
   UDP-galactose + VI2Fuc-nLc6 => galfucgalacglcgal14acglcgalgluside heparan sulfate + H+ + UDP  (Golgi apparatus)
   Genes: ABO Closed in the default model.

22. MAR08330, EC 2.4.1.-
   GDP-L-fucose + VI2Fuc-nLc6 => fucfucgalacglcgal14acglcgalgluside heparan sulfate + GDP + H+  (Golgi apparatus)
   Genes: FUT9 Closed in the default model.

23. MAR08331, EC 2.4.1.-
   fucfucgalacglcgal14acglcgalgluside heparan sulfate + GDP-L-fucose => fucfucfucgalacglcgal14acglcgalgluside heparan sulfate + GDP + H+  (Golgi apparatus)
   Genes: FUT9 Closed in the default model.

24. MAR08305
   nLc6Cer + UDP-N-acetylglucosamine => H+ + nLc7Cer + UDP  (Golgi apparatus)
   Genes: B3GNT2

25. MAR08306, EC 2.4.1.-
   nLc7Cer + UDP-galactose => H+ + nLc8Cer + UDP  (Golgi apparatus)
   Genes: B3GNT3

26. MAR08307, EC 2.4.1.-
   GDP-L-fucose + nLc8Cer => fucgalacglc13galacglcgal14acglcgalgluside heparan sulfate + GDP + H+  (Golgi apparatus)
   Genes: FUT9

27. MAR08308, EC 2.4.1.-
   fucgalacglc13galacglcgal14acglcgalgluside heparan sulfate + GDP-L-fucose => fucfucgalacglc13galacglcgal14acglcgalgluside heparan sulfate + GDP + H+  (Golgi apparatus)
   Genes: FUT9

28. MAR08309, EC 2.4.1.-
   fucfucgalacglc13galacglcgal14acglcgalgluside heparan sulfate + GDP-L-fucose => fucfucfucgalacglc13galacglcgal14acglcgalgluside heparan sulfate + GDP + H+  (Golgi apparatus)
   Genes: FUT9

29. MAR08316, EC 2.4.1.150
   nLc6Cer + UDP-N-acetylglucosamine => G00077 + H+ + UDP  (Golgi apparatus)
   Genes: GCNT2 Closed in the default model.

30. MAR08317, EC 2.4.1.-
   G00077 [Golgi apparatus] + UDP-galactose [Golgi apparatus] => H+ [cytosol] + iso-nLc8Cer [cytosol] + UDP [Golgi apparatus]
   Genes: B3GNT3 Closed in the default model.

31. UDP-GlcNac:Betagal Beta-1, 3-N-Acetylglucosaminyltransferase 3, Golgi Apparatus
   G00077 + UDP-galactose => H+ + UDP + I-Antigen  (Golgi apparatus)
   Genes: B3GNT3
   Evidence: PMID 10072769 Closed in the default model.

32. Galactoside 2-Alpha-L-Fucosyltransferase 1, EC 2.4.1.69
   2 GDP-L-fucose + I-Antigen => fucfucgalacglcgalacglcgal14acglcgalgluside heparan sulfate + 2 GDP + 2 H+  (Golgi apparatus)
   Genes: FUT1
   Evidence: PMID 2118655 Closed in the default model.

33. MAR08302, EC 2.4.1.40
   fucfucgalacglcgalacglcgal14acglcgalgluside heparan sulfate + 2 UDP-galactose => galgalfucfucgalacglcgalacglcgal14acglcgalgluside heparan sulfate + 2 H+ + 2 UDP  (Golgi apparatus)
   Genes: ABO Closed in the default model.

34. MAR08332, EC 2.4.1.-
   GDP-L-fucose + nLc6Cer => GDP + H+ + V3Fuc-nLc6Cer  (Golgi apparatus)
   Genes: FUT9 Closed in the default model.

35. MAR08333, EC 2.4.1.-
   GDP-L-fucose + V3Fuc-nLc6Cer => fucfuc132galacglcgal14acglcgalgluside heparan sulfate + GDP + H+  (Golgi apparatus)
   Genes: FUT9 Closed in the default model.

36. MAR08334, EC 2.4.1.-
   GDP-L-fucose + nLc6Cer => GDP + H+ + III3Fuc-nLc6Cer  (Golgi apparatus)
   Genes: FUT9 Closed in the default model.

37. MAR08337, EC 2.4.99.10
   CMP-N-acetylneuraminate + nLc6Cer => CMP + H+ + VI3NeuAc-nLc6Cer  (Golgi apparatus)
   Genes: ST3GAL6 Closed in the default model.

38. MAR08280, EC 2.4.1.69
   GDP-L-fucose + lactoneotetraosylceramide => GDP + H+ + type II H glycolipid  (Golgi apparatus)
   Genes: FUT1 or FUT2 Closed in the default model.

39. MAR08281, EC 2.4.1.40
   type II H glycolipid + UDP-galactose => galfuc12gal14acglcgalgluside heparan sulfate + H+ + UDP  (Golgi apparatus)
   Genes: ABO Closed in the default model.

40. MAR08284, EC 2.4.1.40
   type II H glycolipid + UDP-N-acetyl-D-galactosamine => acgalfuc12gal14acglcgalgluside heparan sulfate + H+ + UDP  (Golgi apparatus)
   Genes: ABO Closed in the default model.

41. MAR08285, EC 2.4.1.-
   acgalfuc12gal14acglcgalgluside heparan sulfate + UDP-galactose => galacgalfuc12gal14acglcgalgluside heparan sulfate + H+ + UDP  (Golgi apparatus)
   Genes: B3GNT3 Closed in the default model.

42. MAR08286, EC 2.4.1.69
   galacgalfuc12gal14acglcgalgluside heparan sulfate + GDP-L-fucose => GDP + H+ + type III H glycolipid  (Golgi apparatus)
   Genes: FUT1 or FUT2 Closed in the default model.

43. MAR08288, EC 2.4.1.40
   type III H glycolipid + UDP-N-acetyl-D-galactosamine => H+ + type III A glycolipid + UDP  (Golgi apparatus)
   Genes: ABO Closed in the default model.

44. MAR08287, EC 2.4.1.-
   GDP-L-fucose + type II H glycolipid => GDP + glycolipid + H+  (Golgi apparatus)
   Genes: FUT9 Closed in the default model.

45. Alpha- (1, 3)-Fucosyltransferase, EC 2.4.1.152
   GDP-L-fucose + type II H glycolipid => GDP + H+ + Ley Glycolipid  (Golgi apparatus)
   Genes: FUT9
   Evidence: PMID 10386598 Closed in the default model.

46. MAR08322, EC 2.4.1.-
   GDP-L-fucose + lactoneotetraosylceramide => GDP + H+ + lacto-N-fucopentaosyl-III-ceramide  (Golgi apparatus)
   Genes: FUT9 Closed in the default model.

47. MAR08325, EC 2.4.99.10
   CMP-N-acetylneuraminate + lactoneotetraosylceramide => CMP + H+ + sialyl-3-paragloboside  (Golgi apparatus)
   Genes: ST3GAL6 Closed in the default model.

48. MAR08326, EC 2.4.1.-
   GDP-L-fucose + sialyl-3-paragloboside => GDP + H+ + IV3NeuAc,III3Fuc-nLc4Cer  (Golgi apparatus)
   Genes: FUT9 Closed in the default model.

49. MAR08327, EC 2.4.99.-
   CMP-N-acetylneuraminate + sialyl-3-paragloboside => 3,8-LD1 + CMP + H+  (Golgi apparatus)
   Genes: ST8SIA5 Closed in the default model.

Genes: FUT1, FUT2, ABO, FUT5, FUT6, FUT3, B3GNT5, B3GALT5, B3GNT3, B3GNT2, FUT9, GCNT2, ST3GAL4, ST3GAL3, ST3GAL6, ST8SIA5

Subsystem: Blood group biosynthesis